AGORA2 Enterococcus faecalis B1696: Reactions with no subsystem
Organism: Enterococcus faecalis B1696
11 reactions and 10 genes.

reaction | equation | compartment | EC | gene rule | PMID
ATPS4: ATP synthase (four protons for one ATP) | ADP [cytosol] + 4 proton [extracellular space] + hydrogenphosphate [cytosol] → ATP [cytosol] + Water [cytosol] + 3 proton [cytosol] | several | 3.6.3.14 | S9G_RS16010 and unknown gene and S9G_RS16015 and unknown gene and S9G_RS16000 and S9G_RS16005 and unknown gene and S9G_RS16020 and unknown gene | -
CYTBD: cytochrome oxidase bd (ubiquinol-8: 2 protons) | 2 proton [cytosol] + 0.5 O2 [cytosol] + Ubiquinol-8 [cytosol] → Water [cytosol] + 2 proton [extracellular space] + Ubiquinone-8 [cytosol] | several | 1.10.3.14 | 1157349.3.1963.peg or 1157349.3.1964_17.peg | -
FRDO: frdo | Reduced ferredoxin + Nicotinamide adenine dinucleotide phosphate → Oxidized ferredoxin + proton + Nicotinamide adenine dinucleotide phosphate - reduced | cytosol | 1.18.1.2 | - | -
HYD1: hydrogenase (ubiquinone-8: 2 protons) | Hydrogen [cytosol] + 2 proton [cytosol] + Ubiquinone-8 [cytosol] → 2 proton [extracellular space] + Ubiquinol-8 [cytosol] | several | 1.12.99.6 | S9G_RS14110 and unknown genes | -
NADH5: NADH dehydrogenase (ubiquinone-8 ) | proton + Nicotinamide adenine dinucleotide - reduced + Ubiquinone-8 → Nicotinamide adenine dinucleotide + Ubiquinol-8 | cytosol | 1.6.5.3 | S9G_RS14080 or S9G_RS06155 | -
CYTBD2: cytochrome oxidase bd (menaquinol-8: 2 protons) | 2 proton [cytosol] + Menaquinol 8 [cytosol] + 0.5 O2 [cytosol] → Water [cytosol] + 2 proton [extracellular space] + Menaquinone 8 [cytosol] | several | 1.10.3.12 | 1157349.3.1963.peg or 1157349.3.1964_17.peg | -
NADH10: NADH dehydrogenase (menaquinone-8 & 0 protons) | proton + Menaquinone 8 + Nicotinamide adenine dinucleotide - reduced → Menaquinol 8 + Nicotinamide adenine dinucleotide | cytosol | 1.6.5.3 | S9G_RS14080 or S9G_RS06155 | -
TMAOR1: Trimethylamine N-oxide reductase (menaquinol 8) | proton + Menaquinol 8 + Trimethylamine N-oxide → Water + Menaquinone 8 + trimethylamine | cytosol | 1.6.6.9 | - | -
bio1 | 0.0079397 10-Formyltetrahydrofolate + 0.0079397 2-Demethylmenaquinone 8 + 0.0079397 5-Methyltetrahydrofolate + 0.0079397 acyl carrier protein + 0.0018061 Peptidoglycan polymer (n subunits) + 0.0079397 Adenosylcobalamin + 0.0018061 Anteisoheptadecanoyllipoteichoic acid (n=24), linked, unsubstituted + 0.0018061 Anteisoheptadecanoyllipoteichoic acid (n=24), linked, N-acetyl-D-glucosamine + 0.0018061 Anteisoheptadecanoyllipoteichoic acid (n=24), linked, D-alanine substituted + 0.0018061 Anteisoheptadecanoyllipoteichoic acid (n=24), linked, glucose substituted + 0.26756 L-alanine + 0.0079397 S-Adenosyl-L-methionine + 0.1934 L-arginine + 0.14833 L-asparagine + 0.14833 L-aspartate + 41.2914 ATP + 0.0079397 calcium(2+) + 0.0079397 Chloride + 0.0085871 cardiolipin (tetraoctadecanoyl, n-C18:0) + 0.0085871 cardiolipin (14-methyl-hexadecanoyl, anteiso-C17) + 0.0085871 cardiolipin (15-methyl-hexadecanoyl, iso-C17) + 0.0079397 Coenzyme A + 0.0079397 Co2+ + 0.026124 CTP + 0.0079397 Cu2+ + 0.056954 L-cysteine + 0.016717 dATP + 0.010159 dCTP + 0.010159 dGTP + DNA replication + 0.016717 dTTP + 0.0079397 Flavin adenine dinucleotide oxidized + 0.0079397 Fe2+ + 0.0079397 Fe3+ + 0.261 L-glutamine + 0.261 L-glutamate + 0.40933 Glycine + 0.0018061 glycerol teichoic acid (n=45), linked, unsubstituted + 0.0018061 glycerol teichoic acid (n=45), linked, D-ala substituted + 0.0018061 glycerol teichoic acid (n=45), linked, glucose substituted + 0.0079397 Reduced glutathione + 0.042403 GTP + 41.257 proton + 0.081948 L-histidine + 0.0018061 Isoheptadecanoyllipoteichoic acid (n=24), linked, unsubstituted + 0.0018061 Isoheptadecanoyllipoteichoic acid (n=24), linked, N-acetyl-D-glucosamine + 0.0018061 Isoheptadecanoyllipoteichoic acid (n=24), linked, D-alanine substituted + 0.0018061 Isoheptadecanoyllipoteichoic acid (n=24), linked, glucose substituted + 0.27043 L-isoleucine + 0.0079397 potassium + 0.34746 L-leucine + 0.3237 L-lysine + 0.1135 L-methionine + 0.0079397 magnesium + 0.0079397 Mn2+ + 0.0079397 Menaquinone 8 + 0.0079397 Nicotinamide adenine dinucleotide + 0.0079397 Nicotinamide adenine dinucleotide phosphate + 0.0085871 phosphatidylethanolamine (dioctadecanoyl, n-C18:0) + 0.0085871 Phosphatidylethanolamine (14-methyl-hexadecanoyl, anteiso-C17) + 0.0085871 Phosphatidylethanolamine (15-methyl-hexadecanoyl, iso-C17) + 0.0085871 Phosphatidylglycerol (dioctadecanoyl, n-C18:0) + 0.0085871 Phosphatidylglycerol (14-methyl-hexadecanoyl, anteiso-C17) + 0.0085871 Phosphatidylglycerol (15-methyl-hexadecanoyl, iso-C17) + 0.17619 L-phenylalanine + 0.0079397 Protoheme + 0.16103 L-proline + Protein biosynthesis + 0.0079397 Putrescine + 0.0079397 Pyridoxal 5-phosphate + 0.0079397 Ubiquinone-8 + 0.0079397 Riboflavin + RNA transcription + 0.21675 L-serine + 0.0079397 Siroheme + 0.0079397 sulfate + 0.0079397 Spermidine + 0.0018061 Stearoyllipoteichoic acid (n=24), linked, unsubstituted + 0.0018061 Stearoyllipoteichoic acid (n=24), linked, N-acetyl-D-glucosamine + 0.0018061 Stearoyllipoteichoic acid (n=24), linked, D-alanine substituted + 0.0018061 Stearoyllipoteichoic acid (n=24), linked, glucose substituted + 0.0018061 minor teichoic acid (acetylgalactosamine glucose phosphate, n=30) + 0.0079397 5,6,7,8-Tetrahydrofolate + 0.0079397 Thiamine diphosphate + 0.18684 L-threonine + 0.054496 L-tryptophan + 0.11104 L-tyrosine + 0.0018061 Undecaprenyl diphosphate + 0.028225 UTP + 0.30772 L-valine + 0.0079397 Zinc → 0.0072242 Peptidoglycan polymer (n-1 subunits) + 41.257 ADP + 0.0079397 apoprotein + Produced biomass + 0.0079397 Cobinamide + 0.0079397 5,6-Dimethylbenzimidazole + 45.354 Water + 41.2491 hydrogenphosphate + 0.1849 Diphosphate | cytosol | - | - | -
NADH9: NADH dehydrogenase (demethylmenaquinone-8 & 0 protons) | 2-Demethylmenaquinone 8 + proton + Nicotinamide adenine dinucleotide - reduced → 2-Demethylmenaquinol 8 + Nicotinamide adenine dinucleotide | cytosol | 1.6.5.3 | S9G_RS14080 or S9G_RS06155 | -
TMAOR2: Trimethylamine N-oxide reductase (demethylmenaquinol 8) | 2-Demethylmenaquinol 8 + proton + Trimethylamine N-oxide → 2-Demethylmenaquinone 8 + Water + trimethylamine | cytosol | 1.6.6.9 | - | -

Genes: S9G_RS16010, S9G_RS16015, S9G_RS16000, S9G_RS16005, S9G_RS16020, 1157349.3.1963.peg, 1157349.3.1964_17.peg, S9G_RS14110, S9G_RS14080, S9G_RS06155